AGORA2 Bacillus mycoides BHP: Tyrosine metabolism
Organism: Bacillus mycoides BHP
7 reactions and 13 genes.

1. 3-Hydroxyphenylacetate,NADH:oxygen oxidoreductase (3-hydroxylating) (3HPHACOX), EC 1.14.13.3
   3-Hydroxyphenylacetate + H+ + NADH + O2 -> (3,4-dihydroxyphenyl)acetate + H2O + NAD+  (cytosol)
   Genes: Bacillus_mycoides_BHP__.RAST.CDS.4693

2. 4 carboxy 2 hydroxymuconate 6 semialdehyde dehydrogenase (4C2HM6SADH), EC 1.1.1.312
   5-Carboxymethyl-2-hydroxymuconate semialdehyde + H2O + NAD+ -> 5-Carboxymethyl-2-hydroxymuconate + 2 H+ + NADH  (cytosol)
   Genes: Bacillus_mycoides_BHP__.RAST.CDS.4699

3. 4-hydroxyphenylacetate,nadh[c]:oxygen oxidoreductase (3-hydroxylating) (4HP34DHPD), EC 1.14.13.3
   4-hydroxyphenylacetate + H+ + NADH + O2 -> (3,4-dihydroxyphenyl)acetate + H2O + NAD+  (cytosol)
   Genes: Bacillus_mycoides_BHP__.RAST.CDS.4693

4. prephenate dehydrogenase (PPND), EC 1.3.1.12
   NAD+ + Prephenate -> 3-(4-hydroxyphenyl)pyruvate + CO2 + NADH  (cytosol)
   Genes: Bacillus_mycoides_BHP__.RAST.CDS.5626

5. 4-Hydroxyphenylpyruvate:Oxygen Oxidoreductase (34HPPOR), EC 1.13.11.27
   3-(4-hydroxyphenyl)pyruvate + O2 -> CO2 + homogentisate  (cytosol)
   Genes: Bacillus_mycoides_BHP__.RAST.CDS.2941

6. Tyrosine Transaminase (TYRTA), EC 2.6.1.1, 2.6.1.5, 2.6.1.57, 2.6.1.9
   2-Oxoglutarate + L-tyrosine <-> 3-(4-hydroxyphenyl)pyruvate + L-glutamate  (cytosol)
   Genes: (Bacillus_mycoides_BHP__.RAST.CDS.5666 or Bacillus_mycoides_BHP__.RAST.CDS.4195 or Bacillus_mycoides_BHP__.RAST.CDS.4612 or Bacillus_mycoides_BHP__.RAST.CDS.237 or Bacillus_mycoides_BHP__.RAST.CDS.882 or Bacillus_mycoides_BHP__.RAST.CDS.5577 or Bacillus_mycoides_BHP__.RAST.CDS.5325) or Bacillus_mycoides_BHP__.RAST.CDS.4195 or ((Bacillus_mycoides_BHP__.RAST.CDS.5627 or Bacillus_mycoides_BHP__.RAST.CDS.4167) and (Bacillus_mycoides_BHP__.RAST.CDS.5627 or Bacillus_mycoides_BHP__.RAST.CDS.4167))

7. PrephenateNADP+ oxidoreductase(decarboxylating) (PPND2), EC 1.3.1.13
   NADP+ + Prephenate -> 3-(4-hydroxyphenyl)pyruvate + CO2 + NADPH  (cytosol)
   Genes: Bacillus_mycoides_BHP__.RAST.CDS.5626

Genes: Bacillus_mycoides_BHP__.RAST.CDS.2941, Bacillus_mycoides_BHP__.RAST.CDS.4693, Bacillus_mycoides_BHP__.RAST.CDS.4699, Bacillus_mycoides_BHP__.RAST.CDS.5626, Bacillus_mycoides_BHP__.RAST.CDS.5666, Bacillus_mycoides_BHP__.RAST.CDS.4195, Bacillus_mycoides_BHP__.RAST.CDS.4612, Bacillus_mycoides_BHP__.RAST.CDS.237, Bacillus_mycoides_BHP__.RAST.CDS.882, Bacillus_mycoides_BHP__.RAST.CDS.5577, Bacillus_mycoides_BHP__.RAST.CDS.5325, Bacillus_mycoides_BHP__.RAST.CDS.5627, Bacillus_mycoides_BHP__.RAST.CDS.4167